Genome-scale metabolic model for hepatocytes, iHepatocytes2322 (SysBioChalmers/EnzymeConstrained_humanModels): Carnitine shuttle (mitochondrial)
Organism: an organism or community that the file does not name
112 reactions and 8 genes.

- CoA + O-butanoylcarnitine <=> butyryl-CoA + L-carnitine in the mitochondrion. HMR_0161 (EC 2.3.1.7), encoded by CRAT or CPT2.
- L-carnitine [cytosol] + O-butanoylcarnitine [mitochondrion] <=> L-carnitine [mitochondrion] + O-butanoylcarnitine [cytosol]. HMR_0160, encoded by SLC25A20.
- L-carnitine [mitochondrion] + L-octanoylcarnitine [cytosol] <=> L-carnitine [cytosol] + L-octanoylcarnitine [mitochondrion]. HMR_0162, encoded by SLC25A20.
- L-carnitine [cytosol] + O-propanoylcarnitine [mitochondrion] <=> L-carnitine [mitochondrion] + O-propanoylcarnitine [cytosol]. HMR_2596, encoded by SLC25A20 or SLC25A29.
- CoA + L-octanoylcarnitine <=> L-carnitine + octanoyl-CoA in the mitochondrion. HMR_0163 (EC 2.3.1.137), encoded by CROT.
- L-carnitine [mitochondrion] + O-acetylcarnitine [cytosol] => L-carnitine [cytosol] + O-acetylcarnitine [mitochondrion]. HMR_2592, encoded by SLC25A20 or SLC25A29.
- dodecanoylcarnitine [mitochondrion] + L-carnitine [cytosol] <=> dodecanoylcarnitine [cytosol] + L-carnitine [mitochondrion]. HMR 2603, encoded by SLC22A9 or SLC22A1 or SLC25A20 or SLC25A29 or SLC22A4.
- CoA + O-acetylcarnitine <=> acetyl-CoA + L-carnitine in the mitochondrion. HMR_2593 (EC 2.3.1.7), encoded by CRAT or CPT2.
- CoA + O-propanoylcarnitine <=> L-carnitine + propanoyl-CoA in the mitochondrion. HMR_2598 (EC 2.3.1.7), encoded by CRAT or CPT2.
- L-carnitine [mitochondrion] + malonyl-carnitin [cytosol] => L-carnitine [cytosol] + malonyl-carnitin [mitochondrion]. HMR_2600, encoded by SLC22A9 or SLC22A1 or SLC25A20 or SLC25A29 or SLC22A4.
- L-carnitine [cytosol] + tridecanoylcarnitine [mitochondrion] <=> L-carnitine [mitochondrion] + tridecanoylcarnitine [cytosol]. HMR_2606, encoded by SLC22A9 or SLC22A1 or SLC25A20 or SLC25A29 or SLC22A4.
- CoA + malonyl-carnitin <=> L-carnitine + malonyl-CoA in the mitochondrion. HMR_2601 (EC 2.3.1.7), encoded by CRAT or CPT2.
- CoA + dodecanoylcarnitine <=> lauroyl-CoA + L-carnitine in the mitochondrion. Carnitine O-Acetyltransferase (EC 2.3.1.7), encoded by CRAT or CPT2.
- CoA + tridecanoylcarnitine <=> L-carnitine + tridecanoyl-CoA in the mitochondrion. HMR_2607 (EC 2.3.1.7), encoded by CRAT or CPT2.
- L-carnitine [cytosol] + tetradecanoylcarnitine [mitochondrion] <=> L-carnitine [mitochondrion] + tetradecanoylcarnitine [cytosol]. HMR 2609, encoded by SLC22A9 or SLC22A1 or SLC25A20 or SLC25A29 or SLC22A4.
- CoA + tetradecanoylcarnitine <=> L-carnitine + myristoyl-CoA in the mitochondrion. Carnitine O-Acetyltransferase (EC 2.3.1.7), encoded by CRAT or CPT2.
- L-carnitine [cytosol] + tetradecenoylcarnitine(5) [mitochondrion] <=> L-carnitine [mitochondrion] + tetradecenoylcarnitine(5) [cytosol]. HMR_2612, encoded by SLC22A9 or SLC22A1 or SLC25A20 or SLC25A29 or SLC22A4.
- (9E)-tetradecenoyl-CoA + L-carnitine <=> CoA + tetradecenoylcarnitine(5) in the mitochondrion. Carnitine O-Acetyltransferase (EC 2.3.1.7), encoded by CRAT or CPT2.
- L-carnitine [cytosol] + tetradecenoylcarnitine(7) [mitochondrion] <=> L-carnitine [mitochondrion] + tetradecenoylcarnitine(7) [cytosol]. HMR_2616, encoded by SLC22A9 or SLC22A1 or SLC25A20 or SLC25A29 or SLC22A4.
- (7Z)-tetradecenoyl-CoA + L-carnitine <=> CoA + tetradecenoylcarnitine(7) in the mitochondrion. HMR_2618 (EC 2.3.1.7), encoded by CRAT or CPT2.
- L-carnitine [cytosol] + tetradecenoylcarnitine(9) [mitochondrion] <=> L-carnitine [mitochondrion] + tetradecenoylcarnitine(9) [cytosol]. HMR 2621, encoded by SLC22A9 or SLC22A1 or SLC25A20 or SLC25A29 or SLC22A4.
- 5-tetradecenoyl-CoA + L-carnitine <=> CoA + tetradecenoylcarnitine(9) in the mitochondrion. Carnitine O-Acetyltransferase (EC 2.3.1.7), encoded by CRAT or CPT2.
- L-carnitine [cytosol] + pentadecanoylcarnitine [mitochondrion] <=> L-carnitine [mitochondrion] + pentadecanoylcarnitine [cytosol]. HMR 2624, encoded by SLC22A9 or SLC22A1 or SLC25A20 or SLC25A29 or SLC22A4.
- CoA + pentadecanoylcarnitine <=> L-carnitine + pentadecanoyl-CoA in the mitochondrion. HMR_2625 (EC 2.3.1.7), encoded by CRAT or CPT2.
- L-carnitine [cytosol] + L-palmitoylcarnitine [mitochondrion] <=> L-carnitine [mitochondrion] + L-palmitoylcarnitine [cytosol]. HMR_2629, encoded by SLC22A9 or SLC22A1 or SLC25A20 or SLC25A29 or SLC22A4.
- CoA + L-palmitoylcarnitine <=> L-carnitine + palmitoyl-CoA in the mitochondrion. HMR_2630 (EC 2.3.1.7), encoded by CRAT or CPT2.
- hexadecenoylcarnitine(9) [mitochondrion] + L-carnitine [cytosol] <=> hexadecenoylcarnitine(9) [cytosol] + L-carnitine [mitochondrion]. HMR 2634, encoded by SLC22A9 or SLC22A1 or SLC25A20 or SLC25A29 or SLC22A4.
- 7-hexadecenoyl-CoA + L-carnitine <=> CoA + hexadecenoylcarnitine(9) in the mitochondrion. Carnitine O-Acetyltransferase (EC 2.3.1.7), encoded by CRAT or CPT2.
- L-carnitine [cytosol] + palmitoleoyl-carnitine [mitochondrion] <=> L-carnitine [mitochondrion] + palmitoleoyl-carnitine [cytosol]. HMR_2638, encoded by SLC22A9 or SLC22A1 or SLC25A20 or SLC25A29 or SLC22A4.
- CoA + palmitoleoyl-carnitine <=> L-carnitine + palmitoleoyl-CoA in the mitochondrion. HMR_2640 (EC 2.3.1.7), encoded by CRAT or CPT2.
- heptadecanoylcarnitine [mitochondrion] + L-carnitine [cytosol] <=> heptadecanoylcarnitine [cytosol] + L-carnitine [mitochondrion]. HMR 2644, encoded by SLC22A9 or SLC22A1 or SLC25A20 or SLC25A29 or SLC22A4.
- CoA + heptadecanoylcarnitine <=> heptadecanoyl-CoA + L-carnitine in the mitochondrion. HMR_2646 (EC 2.3.1.7), encoded by CRAT or CPT2.
- heptadecenoylcarnitine(7) [mitochondrion] + L-carnitine [cytosol] <=> heptadecenoylcarnitine(7) [cytosol] + L-carnitine [mitochondrion]. HMR 2649, encoded by SLC22A9 or SLC22A1 or SLC25A20 or SLC25A29 or SLC22A4.
- (10Z)-heptadecenoyl-CoA + L-carnitine <=> CoA + heptadecenoylcarnitine(7) in the mitochondrion. Carnitine O-Acetyltransferase (EC 2.3.1.7), encoded by CRAT or CPT2.
- heptadecenoylcarnitine(8) [mitochondrion] + L-carnitine [cytosol] <=> heptadecenoylcarnitine(8) [cytosol] + L-carnitine [mitochondrion]. HMR 2652, encoded by SLC22A9 or SLC22A1 or SLC25A20 or SLC25A29 or SLC22A4.
- 9-heptadecenoyl-CoA + L-carnitine <=> CoA + heptadecenoylcarnitine(8) in the mitochondrion. Carnitine O-Acetyltransferase (EC 2.3.1.7), encoded by CRAT or CPT2.
- L-carnitine [cytosol] + stearoylcarnitine [mitochondrion] <=> L-carnitine [mitochondrion] + stearoylcarnitine [cytosol]. HMR_2655, encoded by SLC22A9 or SLC22A1 or SLC25A20 or SLC25A29 or SLC22A4.
- CoA + stearoylcarnitine <=> L-carnitine + stearoyl-CoA in the mitochondrion. HMR_2656 (EC 2.3.1.7), encoded by CRAT or CPT2.
- L-carnitine [cytosol] + octadecenoylcarnitine(5) [mitochondrion] <=> L-carnitine [mitochondrion] + octadecenoylcarnitine(5) [cytosol]. HMR_2658, encoded by SLC22A9 or SLC22A1 or SLC25A20 or SLC25A29 or SLC22A4.
- (13Z)-octadecenoyl-CoA + L-carnitine <=> CoA + octadecenoylcarnitine(5) in the mitochondrion. Carnitine O-Acetyltransferase (EC 2.3.1.7), encoded by CRAT or CPT2.
- L-carnitine [cytosol] + octadecenoylcarnitine(7) [mitochondrion] <=> L-carnitine [mitochondrion] + octadecenoylcarnitine(7) [cytosol]. HMR 2661, encoded by SLC22A9 or SLC22A1 or SLC25A20 or SLC25A29 or SLC22A4.
- CoA + octadecenoylcarnitine(7) <=> cis-vaccenoyl-CoA + L-carnitine in the mitochondrion. HMR_2662 (EC 2.3.1.7), encoded by CRAT or CPT2.
- L-carnitine [cytosol] + L-oleoylcarnitine [mitochondrion] <=> L-carnitine [mitochondrion] + L-oleoylcarnitine [cytosol]. HMR_2664, encoded by SLC22A9 or SLC22A1 or SLC25A20 or SLC25A29 or SLC22A4.
- CoA + L-oleoylcarnitine <=> L-carnitine + oleoyl-CoA in the mitochondrion. HMR_2665 (EC 2.3.1.7), encoded by CRAT or CPT2.
- (9E)-octadecenoylcarnitine [cytosol] + L-carnitine [mitochondrion] <=> (9E)-octadecenoylcarnitine [mitochondrion] + L-carnitine [cytosol]. HMR 2667, encoded by SLC22A9 or SLC22A1 or SLC25A20 or SLC25A29 or SLC22A4.
- (9E)-octadecenoyl-CoA + L-carnitine <=> (9E)-octadecenoylcarnitine + CoA in the mitochondrion. Carnitine O-Acetyltransferase (EC 2.3.1.7), encoded by CRAT or CPT2.
- L-carnitine [cytosol] + octadecenoylcarnitine(11) [mitochondrion] <=> L-carnitine [mitochondrion] + octadecenoylcarnitine(11) [cytosol]. HMR 2670, encoded by SLC22A9 or SLC22A1 or SLC25A20 or SLC25A29 or SLC22A4.
- (7Z)-octadecenoyl-CoA + L-carnitine <=> CoA + octadecenoylcarnitine(11) in the mitochondrion. Carnitine O-Acetyltransferase (EC 2.3.1.7), encoded by CRAT or CPT2.
- (6Z,9Z)-octadecadienoylcarnitine [cytosol] + L-carnitine [mitochondrion] <=> (6Z,9Z)-octadecadienoylcarnitine [mitochondrion] + L-carnitine [cytosol]. HMR 2673, encoded by SLC22A9 or SLC22A1 or SLC25A20 or SLC25A29 or SLC22A4.
- (6Z,9Z)-octadecadienoyl-CoA + L-carnitine <=> (6Z,9Z)-octadecadienoylcarnitine + CoA in the mitochondrion. HMR_2674 (EC 2.3.1.7), encoded by CRAT or CPT2.
- L-carnitine [cytosol] + nonadecanoylcarnitine [mitochondrion] <=> L-carnitine [mitochondrion] + nonadecanoylcarnitine [cytosol]. HMR 2676, encoded by SLC22A9 or SLC22A1 or SLC25A20 or SLC25A29 or SLC22A4.
- CoA + nonadecanoylcarnitine <=> L-carnitine + nonadecanoyl-CoA in the mitochondrion. Carnitine O-Acetyltransferase (EC 2.3.1.7), encoded by CRAT or CPT2.
- eicosanoylcarnitine [mitochondrion] + L-carnitine [cytosol] <=> eicosanoylcarnitine [cytosol] + L-carnitine [mitochondrion]. HMR 2679, encoded by SLC22A9 or SLC22A1 or SLC25A20 or SLC25A29 or SLC22A4.
- CoA + eicosanoylcarnitine <=> eicosanoyl-CoA + L-carnitine in the mitochondrion. HMR_2680 (EC 2.3.1.7), encoded by CRAT or CPT2.
- eicosenoylcarnitine(7) [mitochondrion] + L-carnitine [cytosol] <=> eicosenoylcarnitine(7) [cytosol] + L-carnitine [mitochondrion]. HMR 2682, encoded by SLC22A9 or SLC22A1 or SLC25A20 or SLC25A29 or SLC22A4.
- (13Z)-eicosenoyl-CoA + L-carnitine <=> CoA + eicosenoylcarnitine(7) in the mitochondrion. Carnitine O-Acetyltransferase (EC 2.3.1.7), encoded by CRAT or CPT2.
- eicosenoylcarnitine(9) [mitochondrion] + L-carnitine [cytosol] <=> eicosenoylcarnitine(9) [cytosol] + L-carnitine [mitochondrion]. HMR 2685, encoded by SLC22A9 or SLC22A1 or SLC25A20 or SLC25A29 or SLC22A4.
- (11Z)-eicosenoyl-CoA + L-carnitine <=> CoA + eicosenoylcarnitine(9) in the mitochondrion. Carnitine O-Acetyltransferase (EC 2.3.1.7), encoded by CRAT or CPT2.
- eicosenoylcarnitine(11) [mitochondrion] + L-carnitine [cytosol] <=> eicosenoylcarnitine(11) [cytosol] + L-carnitine [mitochondrion]. HMR 2688, encoded by SLC22A9 or SLC22A1 or SLC25A20 or SLC25A29 or SLC22A4.
- 9-eicosenoyl-CoA + L-carnitine <=> CoA + eicosenoylcarnitine(11) in the mitochondrion. Carnitine O-Acetyltransferase (EC 2.3.1.7), encoded by CRAT or CPT2.
- (8Z,11Z)-eicosadienoylcarnitine [cytosol] + L-carnitine [mitochondrion] <=> (8Z,11Z)-eicosadienoylcarnitine [mitochondrion] + L-carnitine [cytosol]. HMR 2691, encoded by SLC22A9 or SLC22A1 or SLC25A20 or SLC25A29 or SLC22A4.
- (8Z,11Z)-eicosadienoyl-CoA + L-carnitine <=> (8Z,11Z)-eicosadienoylcarnitine + CoA in the mitochondrion. Carnitine O-Acetyltransferase (EC 2.3.1.7), encoded by CRAT or CPT2.
- (5Z,8Z,11Z)-eicosatrienoylcarnitine [cytosol] + L-carnitine [mitochondrion] <=> (5Z,8Z,11Z)-eicosatrienoylcarnitine [mitochondrion] + L-carnitine [cytosol]. HMR 2695, encoded by SLC22A9 or SLC22A1 or SLC25A20 or SLC25A29 or SLC22A4.
- (5Z,8Z,11Z)-eicosatrienoyl-CoA + L-carnitine <=> (5Z,8Z,11Z)-eicosatrienoylcarnitine + CoA in the mitochondrion. Carnitine O-Acetyltransferase (EC 2.3.1.7), encoded by CRAT or CPT2.
- heneicosanoylcarnitine [mitochondrion] + L-carnitine [cytosol] <=> heneicosanoylcarnitine [cytosol] + L-carnitine [mitochondrion]. HMR 2700, encoded by SLC22A9 or SLC22A1 or SLC25A20 or SLC25A29 or SLC22A4.
- CoA + heneicosanoylcarnitine <=> heneicosanoyl-CoA + L-carnitine in the mitochondrion. Carnitine O-Acetyltransferase (EC 2.3.1.7), encoded by CRAT or CPT2.
- docosanoylcarnitine [mitochondrion] + L-carnitine [cytosol] <=> docosanoylcarnitine [cytosol] + L-carnitine [mitochondrion]. HMR 2703, encoded by SLC22A9 or SLC22A1 or SLC25A20 or SLC25A29 or SLC22A4.
- CoA + docosanoylcarnitine <=> docosanoyl-CoA + L-carnitine in the mitochondrion. Carnitine O-Acetyltransferase (EC 2.3.1.7), encoded by CRAT or CPT2.
- docosenoylcarnitine [mitochondrion] + L-carnitine [cytosol] <=> docosenoylcarnitine [cytosol] + L-carnitine [mitochondrion]. HMR 2706, encoded by SLC22A9 or SLC22A1 or SLC25A20 or SLC25A29 or SLC22A4.
- (13Z)-docosenoyl-CoA + L-carnitine <=> CoA + docosenoylcarnitine in the mitochondrion. Carnitine O-Acetyltransferase (EC 2.3.1.7), encoded by CRAT or CPT2.
- docosenoylcarnitine(11) [mitochondrion] + L-carnitine [cytosol] <=> docosenoylcarnitine(11) [cytosol] + L-carnitine [mitochondrion]. HMR 2709, encoded by SLC22A9 or SLC22A1 or SLC25A20 or SLC25A29 or SLC22A4.
- (11Z)-docosenoyl-CoA + L-carnitine <=> CoA + docosenoylcarnitine(11) in the mitochondrion. Carnitine O-Acetyltransferase (EC 2.3.1.7), encoded by CRAT or CPT2.
- L-carnitine [cytosol] + octadecatrienoylcarnitine [mitochondrion] <=> L-carnitine [mitochondrion] + octadecatrienoylcarnitine [cytosol]. HMR 2712, encoded by SLC22A9 or SLC22A1 or SLC25A20 or SLC25A29 or SLC22A4.
- CoA + octadecatrienoylcarnitine <=> L-carnitine + linolenoyl-CoA in the mitochondrion. Carnitine O-Acetyltransferase (EC 2.3.1.7), encoded by CRAT or CPT2.
- (6Z,9Z,12Z,15Z)-octadecatetraenoylcarnitine [cytosol] + L-carnitine [mitochondrion] <=> (6Z,9Z,12Z,15Z)-octadecatetraenoylcarnitine [mitochondrion] + L-carnitine [cytosol]. HMR 2715, encoded by SLC22A9 or SLC22A1 or SLC25A20 or SLC25A29 or SLC22A4.
- (6Z,9Z,12Z,15Z)-octadecatetraenoyl-CoA + L-carnitine <=> (6Z,9Z,12Z,15Z)-octadecatetraenoylcarnitine + CoA in the mitochondrion. HMR_2716 (EC 2.3.1.7), encoded by CRAT or CPT2.
- (8Z,11Z,14Z,17Z)-eicosatetraenoylcarnitine [cytosol] + L-carnitine [mitochondrion] <=> (8Z,11Z,14Z,17Z)-eicosatetraenoylcarnitine [mitochondrion] + L-carnitine [cytosol]. HMR 2718, encoded by SLC22A9 or SLC22A1 or SLC25A20 or SLC25A29 or SLC22A4.
- (8Z,11Z,14Z,17Z)-eicosatetraenoyl-CoA + L-carnitine <=> (8Z,11Z,14Z,17Z)-eicosatetraenoylcarnitine + CoA in the mitochondrion. HMR_2719 (EC 2.3.1.7), encoded by CRAT or CPT2.
- (5Z,8Z,11Z,14Z,17Z)-eicosapentaenoylcarnitine [cytosol] + L-carnitine [mitochondrion] <=> (5Z,8Z,11Z,14Z,17Z)-eicosapentaenoylcarnitine [mitochondrion] + L-carnitine [cytosol]. HMR 2722, encoded by SLC22A9 or SLC22A1 or SLC25A20 or SLC25A29 or SLC22A4.
- (5Z,8Z,11Z,14Z,17Z)-eicosapentaenoyl-CoA + L-carnitine <=> (5Z,8Z,11Z,14Z,17Z)-eicosapentaenoylcarnitine + CoA in the mitochondrion. HMR_2724 (EC 2.3.1.7), encoded by CRAT or CPT2.
- (7Z,10Z,13Z,16Z,19Z)-docosapentaenoylcarnitine [cytosol] + L-carnitine [mitochondrion] <=> (7Z,10Z,13Z,16Z,19Z)-docosapentaenoylcarnitine [mitochondrion] + L-carnitine [cytosol]. HMR 2727, encoded by SLC22A9 or SLC22A1 or SLC25A20 or SLC25A29 or SLC22A4.
- (7Z,10Z,13Z,16Z,19Z)-docosapentaenoyl-CoA + L-carnitine <=> (7Z,10Z,13Z,16Z,19Z)-docosapentaenoylcarnitine + CoA in the mitochondrion. HMR_2729 (EC 2.3.1.7), encoded by CRAT or CPT2.
- docosahexaenoylcarnitine [mitochondrion] + L-carnitine [cytosol] <=> docosahexaenoylcarnitine [cytosol] + L-carnitine [mitochondrion]. HMR 2731, encoded by SLC22A9 or SLC22A1 or SLC25A20 or SLC25A29 or SLC22A4.
- (4Z,7Z,10Z,13Z,16Z,19Z)-docosahexaenoyl-CoA + L-carnitine <=> CoA + docosahexaenoylcarnitine in the mitochondrion. HMR_2732 (EC 2.3.1.7), encoded by CRAT or CPT2.
- (11Z,14Z,17Z)-eicosatrienoylcarnitine [cytosol] + L-carnitine [mitochondrion] <=> (11Z,14Z,17Z)-eicosatrienoylcarnitine [mitochondrion] + L-carnitine [cytosol]. HMR 2734, encoded by SLC22A9 or SLC22A1 or SLC25A20 or SLC25A29 or SLC22A4.
- (11Z,14Z,17Z)-eicosatrienoyl-CoA + L-carnitine <=> (11Z,14Z,17Z)-eicosatrienoylcarnitine + CoA in the mitochondrion. Carnitine O-Acetyltransferase (EC 2.3.1.7), encoded by CRAT or CPT2.
- 13,16,19-docosatrienoylcarnitine [cytosol] + L-carnitine [mitochondrion] <=> 13,16,19-docosatrienoylcarnitine [mitochondrion] + L-carnitine [cytosol]. HMR 2737, encoded by SLC22A9 or SLC22A1 or SLC25A20 or SLC25A29 or SLC22A4.
- 13,16,19-docosatrienoyl-CoA + L-carnitine <=> 13,16,19-docosatrienoylcarnitine + CoA in the mitochondrion. Carnitine O-Acetyltransferase (EC 2.3.1.7), encoded by CRAT or CPT2.
- 10,13,16,19-docosatetraenoylcarnitine [cytosol] + L-carnitine [mitochondrion] <=> 10,13,16,19-docosatetraenoylcarnitine [mitochondrion] + L-carnitine [cytosol]. HMR 2740, encoded by SLC22A9 or SLC22A1 or SLC25A20 or SLC25A29 or SLC22A4.
- 10,13,16,19-docosatetraenoyl-CoA + L-carnitine <=> 10,13,16,19-docosatetraenoylcarnitine + CoA in the mitochondrion. Carnitine O-Acetyltransferase (EC 2.3.1.7), encoded by CRAT or CPT2.
- L-carnitine [cytosol] + linoleic-carnitine [mitochondrion] <=> L-carnitine [mitochondrion] + linoleic-carnitine [cytosol]. HMR_2744, encoded by SLC22A9 or SLC22A1 or SLC25A20 or SLC25A29 or SLC22A4.
- gamma-linolenoylcarnitine [mitochondrion] + L-carnitine [cytosol] <=> gamma-linolenoylcarnitine [cytosol] + L-carnitine [mitochondrion]. HMR_2748, encoded by SLC22A9 or SLC22A1 or SLC25A20 or SLC25A29 or SLC22A4.
- CoA + gamma-linolenoylcarnitine <=> gamma-linolenoyl-CoA + L-carnitine in the mitochondrion. HMR_2750 (EC 2.3.1.7), encoded by CRAT or CPT2.
- eicosatrienoylcarnitine [mitochondrion] + L-carnitine [cytosol] <=> eicosatrienoylcarnitine [cytosol] + L-carnitine [mitochondrion]. HMR 2753, encoded by SLC22A9 or SLC22A1 or SLC25A20 or SLC25A29 or SLC22A4.
- CoA + eicosatrienoylcarnitine <=> dihomo-gamma-linolenoyl-CoA + L-carnitine in the mitochondrion. HMR_2754 (EC 2.3.1.7), encoded by CRAT or CPT2.
- arachidonyl-carnitine [mitochondrion] + L-carnitine [cytosol] <=> arachidonyl-carnitine [cytosol] + L-carnitine [mitochondrion]. HMR 2757, encoded by SLC22A9 or SLC22A1 or SLC25A20 or SLC25A29 or SLC22A4.
- arachidonyl-carnitine + CoA <=> arachidonyl-CoA + L-carnitine in the mitochondrion. HMR_2758 (EC 2.3.1.7), encoded by CRAT or CPT2.
- L-carnitine [cytosol] + ocosatetraenoylcarnitine [mitochondrion] <=> L-carnitine [mitochondrion] + ocosatetraenoylcarnitine [cytosol]. HMR 2760, encoded by SLC22A9 or SLC22A1 or SLC25A20 or SLC25A29 or SLC22A4.
- (7Z,10Z,13Z,16Z)-docosatetraenoyl-CoA + L-carnitine <=> CoA + ocosatetraenoylcarnitine in the mitochondrion. HMR_2761 (EC 2.3.1.7), encoded by CRAT or CPT2.
- (4Z,7Z,10Z,13Z,16Z)-docosapentaenoylcarnitine [cytosol] + L-carnitine [mitochondrion] <=> (4Z,7Z,10Z,13Z,16Z)-docosapentaenoylcarnitine [mitochondrion] + L-carnitine [cytosol]. HMR 2764, encoded by SLC22A9 or SLC22A1 or SLC25A20 or SLC25A29 or SLC22A4.
- (4Z,7Z,10Z,13Z,16Z)-docosapentaenoyl-CoA + L-carnitine <=> (4Z,7Z,10Z,13Z,16Z)-docosapentaenoylcarnitine + CoA in the mitochondrion. HMR_2766 (EC 2.3.1.7), encoded by CRAT or CPT2.
- eicosadienoylcarnitine [mitochondrion] + L-carnitine [cytosol] <=> eicosadienoylcarnitine [cytosol] + L-carnitine [mitochondrion]. HMR 2769, encoded by SLC22A9 or SLC22A1 or SLC25A20 or SLC25A29 or SLC22A4.
- (11Z,14Z)-eicosadienoyl-CoA + L-carnitine <=> CoA + eicosadienoylcarnitine in the mitochondrion. Carnitine O-Acetyltransferase (EC 2.3.1.7), encoded by CRAT or CPT2.
- (13Z,16Z)-docosadienoylcarnitine [cytosol] + L-carnitine [mitochondrion] <=> (13Z,16Z)-docosadienoylcarnitine [mitochondrion] + L-carnitine [cytosol]. HMR 2772, encoded by SLC22A9 or SLC22A1 or SLC25A20 or SLC25A29 or SLC22A4.
- (13Z,16Z)-docosadienoyl-CoA + L-carnitine <=> (13Z,16Z)-docosadienoylcarnitine + CoA in the mitochondrion. Carnitine O-Acetyltransferase (EC 2.3.1.7), encoded by CRAT or CPT2.
- 10,13,16-docosatrienoylcarnitine [cytosol] + L-carnitine [mitochondrion] <=> 10,13,16-docosatrienoylcarnitine [mitochondrion] + L-carnitine [cytosol]. HMR 2775, encoded by SLC22A9 or SLC22A1 or SLC25A20 or SLC25A29 or SLC22A4.
- 10,13,16-docosatrienoyl-CoA + L-carnitine <=> 10,13,16-docosatrienoylcarnitine + CoA in the mitochondrion. Carnitine O-Acetyltransferase (EC 2.3.1.7), encoded by CRAT or CPT2.
- 4,8-dimethylnonanoylcarnitine [cytosol] + L-carnitine [mitochondrion] <=> 4,8-dimethylnonanoylcarnitine [mitochondrion] + L-carnitine [cytosol]. HMR 3520, no gene assigned.
- 4(R),8-dimethyl-nonanoyl-CoA + L-carnitine <=> 4,8-dimethylnonanoylcarnitine + CoA in the mitochondrion. HMR_3519, no gene assigned.
- 2,6-dimethylheptanoyl-carnitine [cytosol] + L-carnitine [mitochondrion] <=> 2,6-dimethylheptanoyl-carnitine [mitochondrion] + L-carnitine [cytosol]. HMR 8418, no gene assigned.
- 2(S),6-dimethyl-heptanoyl-CoA + L-carnitine <=> 2,6-dimethylheptanoyl-carnitine + CoA in the mitochondrion. HMR_8417, no gene assigned.
- CoA + linoleic-carnitine => L-carnitine + linoleoyl-CoA in the mitochondrion. HMR_2745 (EC 2.3.1.7), encoded by CRAT or CPT2.

Genes: SLC25A20, CRAT, CPT2, CROT, SLC25A29, SLC22A9, SLC22A1, SLC22A4